One subsystem of YL2 (AGStecher/OMM12-Resource), a genome-scale metabolic model of Bifidobacterium animalis: 17 reactions and 4 genes.

1. phosphate:oxaloacetate carboxy-lyase (adding phosphate;phosphoenolpyruvate-forming), EC 4.1.1.31
   CO2 + H2O + Phosphoenolpyruvate → H+ + Phosphate + Oxaloacetate  (cytosol)
   Genes: QQQ89608_1

2. acetyl-CoA:oxaloacetate C-acetyltransferase (thioester-hydrolysing), EC 2.3.3.3, 2.3.3.16, 2.3.3.1, 4.1.3.7
   H2O + Acetyl-CoA + Oxaloacetate → H+ + CoA + Citrate  (cytosol)
   Genes: QQQ90412_1

3. citrate hydroxymutase, EC 4.2.1.3, 4.2.1.4
   Citrate ⇌ Isocitrate  (cytosol)

4. Isocitrate:NADP+ oxidoreductase (decarboxylating), EC 1.1.1.42
   NADP + Isocitrate → CO2 + 2-Oxoglutarate + NADPH  (cytosol)
   Genes: QQQ90221_1

5. L-Glutamate:ferredoxin oxidoreductase (transaminating), EC 1.4.7.1
   2 H+ + 2-Oxoglutarate + L-Glutamine + 2 Reducedferredoxin → 2 L-Glutamate + 2 Oxidizedferredoxin  (cytosol)
   Genes: QQQ91096_1

6. Isocitrate:NADP+ oxidoreductase (decarboxylating), EC 1.1.1.42
   NADP + Isocitrate ⇌ H+ + NADPH + Oxalosuccinate  (cytosol)
   Genes: QQQ90221_1

7. oxalosuccinate carboxy-lyase (2-oxoglutarate-forming), EC 1.1.1.42
   H+ + Oxalosuccinate → CO2 + 2-Oxoglutarate  (cytosol)
   Genes: QQQ90221_1

8. Isocitrate:NADP+ oxidoreductase, EC 1.1.1.42
   NADP + D-threo-Isocitric acid ⇌ H+ + NADPH + Oxalosuccinate  (cytosol)
   Genes: QQQ90221_1

9. Isocitrate:NADP+ oxidoreductase, EC 1.1.1.42
   NADP + D-erythro-Isocitric acid ⇌ H+ + NADPH + Oxalosuccinate  (cytosol)
   Genes: QQQ90221_1

10. isocitrate hydro-lyase (cis-aconitate-forming), EC 4.2.1.3, 4.2.1.4
   Isocitrate ⇌ H2O + cis-Aconitate  (cytosol)

11. citrate hydro-lyase (cis-aconitate-forming), EC 4.2.1.3, 4.2.1.4
   Citrate ⇌ H2O + cis-Aconitate  (cytosol)

12. isocitrate hydro-lyase (cis-aconitate-forming), EC 4.2.1.3, 4.2.1.4
   D-threo-Isocitric acid ⇌ H2O + cis-Aconitate  (cytosol)

13. isocitrate hydro-lyase (cis-aconitate-forming), EC 4.2.1.3, 4.2.1.4
   D-erythro-Isocitric acid ⇌ H2O + cis-Aconitate  (cytosol)

14. citrate hydroxymutase, EC 4.2.1.3, 4.2.1.4
   Citrate ⇌ D-threo-Isocitric acid  (cytosol)

15. Isocitrate:NADP+ oxidoreductase (decarboxylating), EC 1.1.1.42
   NADP + D-threo-Isocitric acid → CO2 + 2-Oxoglutarate + NADPH  (cytosol)
   Genes: QQQ90221_1

16. citrate hydroxymutase, EC 4.2.1.3, 4.2.1.4
   Citrate ⇌ D-erythro-Isocitric acid  (cytosol)

17. Isocitrate:NADP+ oxidoreductase (decarboxylating), EC 1.1.1.42
   NADP + D-erythro-Isocitric acid → CO2 + 2-Oxoglutarate + NADPH  (cytosol)
   Genes: QQQ90221_1

Subsystem: L-glutamine biosynthesis III